# Metabolic pathways - Bos mutus (wild yak) (part 12 of 15)
KEGG pathway bom01100
Organism: Bos mutus (wild yak) (Eukaryotes > Animals > Mammals > Artiodactyla)
Derived from the reference map by orthology, which does not show that the pathway is active here.

Further reactions:
  Lactose <=> alpha-D-Glucose + D-Galactose. Lactose + H2O <=> alpha-D-Glucose + D-Galactose (R01678, EC 3.2.1.108, 3.2.1.23). Catalysed by lactase-phlorizin hydrolase: LCT (102279578); beta-galactosidase: GLB1.
  Raffinose <=> Sucrose. Raffinose + H2O <=> D-Galactose + Sucrose (R01103, EC 3.2.1.22). Catalysed by alpha-galactosidase: GLA (102284993).
  Melibiose <=> D-Glucose. Melibiose + H2O <=> D-Galactose + D-Glucose (R01101, EC 3.2.1.22). Catalysed by alpha-galactosidase: GLA.
  D-Gal alpha 1->6D-Gal alpha 1->6D-Glucose <=> D-Galactose. D-Gal alpha 1->6D-Gal alpha 1->6D-Glucose + H2O <=> D-Galactose + Melibiose (R05549, EC 3.2.1.22). Catalysed by alpha-galactosidase: GLA.
  Raffinose <=> Stachyose. Stachyose + H2O <=> Raffinose + D-Galactose (R03634, EC 3.2.1.22). Catalysed by alpha-galactosidase: GLA.
  1-Alkyl-2-acylglycerol <=> 1-Alkyl-2-acylglycerophosphoethanolamine. CDP-ethanolamine + 1-Alkyl-2-acylglycerol <=> CMP + 1-Alkyl-2-acylglycerophosphoethanolamine (R06364, EC 2.7.8.1). Catalysed by ethanolaminephosphotransferase: SELENOI; choline/ethanolamine phosphotransferase: CEPT1.
  sn-Glycerol 3-phosphate <=> Glycerone phosphate. sn-Glycerol 3-phosphate + NAD+ <=> Glycerone phosphate + NADH + H+ (R00842, EC 1.1.1.8). Catalysed by glycerol-3-phosphate dehydrogenase (NAD+): GPD1 (102267392), GPD1L (102284896).
  sn-Glycerol 3-phosphate <=> Glycerol. ATP + Glycerol <=> ADP + sn-Glycerol 3-phosphate (R00847, EC 2.7.1.30). Catalysed by glycerol kinase: GK (102265336), GK2 (102265541), 102285953.
  sn-Glycerol 3-phosphate <=> Glycerone phosphate. sn-Glycerol 3-phosphate + FAD <=> Glycerone phosphate + FADH2 (R00848, EC 1.1.5.3). Catalysed by glycerol-3-phosphate dehydrogenase: GPD2 (102277350).
  Acylglycerone phosphate <=> O-Alkylglycerone phosphate. Acylglycerone phosphate + Long-chain alcohol <=> O-Alkylglycerone phosphate + Long-chain acid anion (R04311, EC 2.5.1.26). Catalysed by alkyldihydroxyacetonephosphate synthase: AGPS (102284431).
  1-Alkyl-2-acetyl-sn-glycerol <=> 2-Acetyl-1-alkyl-sn-glycero-3-phosphocholine. CDP-choline + 1-Alkyl-2-acetyl-sn-glycerol <=> CMP + 2-Acetyl-1-alkyl-sn-glycero-3-phosphocholine (R04321, EC 2.7.8.2). Catalysed by diacylglycerol cholinephosphotransferase: CHPT1; choline/ethanolamine phosphotransferase: CEPT1.
  2-Acetyl-1-alkyl-sn-glycero-3-phosphocholine <=> 1-Organyl-2-lyso-sn-glycero-3-phosphocholine. Acetyl-CoA + 1-Organyl-2-lyso-sn-glycero-3-phosphocholine <=> CoA + 2-Acetyl-1-alkyl-sn-glycero-3-phosphocholine (R03437, EC 2.3.1.67). Catalysed by lysophosphatidylcholine acyltransferase / lyso-PAF acetyltransferase: LPCAT1 (102265598), 102268140, LPCAT2 (102269060); lysophospholipid acyltransferase: LPCAT4 (102287873).
  1-Organyl-2-lyso-sn-glycero-3-phosphocholine <=> 1-Radyl-2-acyl-sn-glycero-3-phosphocholine. Acyl-CoA + 1-Organyl-2-lyso-sn-glycero-3-phosphocholine <=> CoA + 1-Radyl-2-acyl-sn-glycero-3-phosphocholine (R03438, EC 2.3.1.23). Catalysed by lysophosphatidylcholine acyltransferase / lyso-PAF acetyltransferase: LPCAT1, 102268140, LPCAT2.
  1-Organyl-2-lyso-sn-glycero-3-phosphocholine <=> 1-Radyl-2-acyl-sn-glycero-3-phosphocholine. 1-Radyl-2-acyl-sn-glycero-3-phosphocholine + H2O <=> 1-Organyl-2-lyso-sn-glycero-3-phosphocholine + Carboxylate (R07387, EC 3.1.1.4). Catalysed by secretory phospholipase A2: PLA2G10, PLA2G1B, PLA2G2F, 102275361, PLA2G5, 102275927, 102276213, PLA2G2E, PLA2G2C, 102279020, 102279309, PLA2G3, PLA2G12B, PLA2G12A; phospholipase B1, membrane-associated: PLB1; cytosolic phospholipase A2: PLA2G4A, PLA2G4B, PLA2G4E, PLA2G4D, PLA2G4F; calcium-independent phospholipase A2: PLA2G6; HRAS-like suppressor 3: 102272527, 102272818, PLAAT3, 102283673, 102284880.
  2-Acetyl-1-alkyl-sn-glycero-3-phosphocholine <=> 1-Organyl-2-lyso-sn-glycero-3-phosphocholine. 2-Acetyl-1-alkyl-sn-glycero-3-phosphocholine + H2O <=> 1-Organyl-2-lyso-sn-glycero-3-phosphocholine + Acetate (R04452, EC 3.1.1.47). Catalysed by platelet-activating factor acetylhydrolase: PAFAH2 (102266658), PLA2G7 (102279212); platelet-activating factor acetylhydrolase IB subunit alpha: PAFAH1B1 (102269529); platelet-activating factor acetylhydrolase IB subunit beta/gamma: PAFAH1B3 (102268501), PAFAH1B2 (102283395).
  1,2-Diacyl-sn-glycerol <=> Phosphatidate. ATP + 1,2-Diacyl-sn-glycerol <=> ADP + Phosphatidate (R02240, EC 2.7.1.107). Catalysed by diacylglycerol kinase (ATP): DGKI (102265428), DGKG (102267763), DGKH (102268254), DGKD (102271148), DGKK (102276597), DGKE (102277053), DGKA (102278648), DGKZ (102279933), DGKQ (102287012), DGKB (102287046).
  N-Acetyl-D-glucosamine 6-phosphate <=> D-Glucosamine 6-phosphate. N-Acetyl-D-glucosamine 6-phosphate + H2O <=> D-Glucosamine 6-phosphate + Acetate (R02059, EC 3.5.1.25). Catalysed by N-acetylglucosamine-6-phosphate deacetylase: AMDHD2 (102272787).
  cis-4-Hydroxy-D-proline <=> 1-Pyrroline-4-hydroxy-2-carboxylate. cis-4-Hydroxy-D-proline + Oxygen <=> 1-Pyrroline-4-hydroxy-2-carboxylate + Hydrogen peroxide (R04221, EC 1.4.3.3). Catalysed by D-amino-acid oxidase: DAO.
  3-(Methylthio)propanoate <=> 1,2-Dihydroxy-5-(methylthio)pent-1-en-3-one. 1,2-Dihydroxy-5-(methylthio)pent-1-en-3-one + Oxygen <=> 3-(Methylthio)propanoate + Formate + CO (R07363, EC 1.13.11.53). Catalysed by 1,2-dihydroxy-3-keto-5-methylthiopentene dioxygenase: ADI1.
  Ethylene oxide <=> Ethylene glycol. Ethylene oxide + H2O <=> Ethylene glycol (R05842, EC 3.3.2.10). Catalysed by soluble epoxide hydrolase / lipid-phosphate phosphatase: EPHX2 (102267808).
  Phytic acid <=> 1-Diphosinositol pentakisphosphate. ATP + Phytic acid <=> ADP + 1-Diphosinositol pentakisphosphate (R05799, EC 2.7.4.24). Catalysed by inositol-hexakisphosphate/diphosphoinositol-pentakisphosphate 1-kinase: PPIP5K2 (102273676), PPIP5K1 (102280665).
  1-Diphosinositol pentakisphosphate <=> 1D-myo-Inositol 1,5-bis(diphosphate) 2,3,4,6-tetrakisphosphate. ATP + 1-Diphosinositol pentakisphosphate <=> ADP + 1D-myo-Inositol 1,5-bis(diphosphate) 2,3,4,6-tetrakisphosphate (R10548, EC 2.7.4.21). Catalysed by inositol-hexakisphosphate 5-kinase: IP6K3 (102267111), IP6K1 (102270175), IP6K2 (102273495).
  Phytic acid <=> 5-PP-InsP5. ATP + Phytic acid <=> ADP + 5-PP-InsP5 (R09087, EC 2.7.4.21). Catalysed by inositol-hexakisphosphate 5-kinase: IP6K3, IP6K1, IP6K2.
  5-PP-InsP5 <=> 1D-myo-Inositol 1,5-bis(diphosphate) 2,3,4,6-tetrakisphosphate. ATP + 5-PP-InsP5 <=> ADP + 1D-myo-Inositol 1,5-bis(diphosphate) 2,3,4,6-tetrakisphosphate (R08964, EC 2.7.4.24). Catalysed by inositol-hexakisphosphate/diphosphoinositol-pentakisphosphate 1-kinase: PPIP5K2, PPIP5K1.
  Calcidiol <=> Secalciferol. Calcidiol + 2 Reduced adrenal ferredoxin + 2 H+ + Oxygen <=> Secalciferol + 2 Oxidized adrenal ferredoxin + H2O (R09516, EC 1.14.15.16). Catalysed by vitamin D3 24-hydroxylase: CYP24A1 (102272075).
  Calcitriol <=> Calcitetrol. Calcitriol + 2 Reduced adrenal ferredoxin + 2 H+ + Oxygen <=> Calcitetrol + 2 Oxidized adrenal ferredoxin + H2O (R09515, EC 1.14.15.16). Catalysed by vitamin D3 24-hydroxylase: CYP24A1.
  1-Acylglycerol <=> 1-Acyl-sn-glycerol 3-phosphate. ATP + 1-Acylglycerol <=> ADP + 1-Acyl-sn-glycerol 3-phosphate (R02757, EC 2.7.1.94). Catalysed by acylglycerol kinase: AGK (102275911).
  1-Acylglycerol <=> 1,2-Diacyl-sn-glycerol. Acyl-CoA + 1-Acylglycerol <=> CoA + 1,2-Diacyl-sn-glycerol (R03755, EC 2.3.1.22). Catalysed by 2-acylglycerol O-acyltransferase 3: 102269078, 102269354, 102269633, 138985587; 2-acylglycerol O-acyltransferase 2: MOGAT2 (102264976), 102283176, 102283747, 102286214, 102287067; 2-acylglycerol O-acyltransferase 1: MOGAT1 (102285668).
  1-Acylglycerol <=> 1,2-Diacyl-sn-glycerol. 2,3-Dehydroacyl-CoA + 1-Acylglycerol <=> CoA + 1,2-Diacyl-sn-glycerol (R03756, EC 2.3.1.22). Catalysed by 2-acylglycerol O-acyltransferase 3: 102269078, 102269354, 102269633, 138985587; 2-acylglycerol O-acyltransferase 2: MOGAT2, 102283176, 102283747, 102286214, 102287067; 2-acylglycerol O-acyltransferase 1: MOGAT1.
  Lactosylceramide <=> Globotriaosylceramide. H2O + Globotriaosylceramide <=> D-Galactose + Lactosylceramide (R05961, EC 3.2.1.22). Catalysed by alpha-galactosidase: GLA.
  Globotriaosylceramide <=> Globoside. H2O + Globoside <=> N-Acetyl-D-galactosamine + Globotriaosylceramide (R05963, EC 3.2.1.52). Catalysed by hexosaminidase: HEXB, 102280793, HEXA.
  Globoside <=> Galactosylgloboside. UDP-D-galactose + Globoside <=> UDP + Galactosylgloboside (R05964, EC 2.4.1.-). Catalysed by beta-1,3-galactosyltransferase 5: B3GALT5.
  Galactosylgloboside <=> Monosialylgalactosylgloboside. CMP-N-acetylneuraminate + Galactosylgloboside <=> CMP + Monosialylgalactosylgloboside (R05967, EC 2.4.3.2). Catalysed by beta-galactoside alpha-2,3-sialyltransferase (sialyltransferase 4A): ST3GAL1; beta-galactoside alpha-2,3-sialyltransferase (sialyltransferase 4B): ST3GAL2.
  Monosialylgalactosylgloboside <=> V3(NeuAc)2-Gb5Cer. Monosialylgalactosylgloboside + CMP-N-acetylneuraminate <=> V3(NeuAc)2-Gb5Cer + CMP (R13175, EC 2.4.3.8). Catalysed by alpha-N-acetylneuraminate alpha-2,8-sialyltransferase (sialyltransferase 8A): ST8SIA1.
  Globoside <=> IV4-alpha-Gal-Gb4Cer. UDP-D-galactose + Globoside <=> UDP + IV4-alpha-Gal-Gb4Cer (R11376, EC 2.4.1.228). Catalysed by lactosylceramide 4-alpha-galactosyltransferase: A4GALT.
  IV4-alpha-Gal-Gb4Cer <=> NORint. UDP-N-acetyl-D-galactosamine + IV4-alpha-Gal-Gb4Cer <=> UDP + NORint (R11379, EC 2.4.1.79). Catalysed by galactosylgalactosylglucosylceramide beta-D-acetylgalactosaminyltransferase: B3GALNT1.
  NORint <=> NOR2 antigen. UDP-D-galactose + NORint <=> UDP + NOR2 antigen (R11377, EC 2.4.1.228). Catalysed by lactosylceramide 4-alpha-galactosyltransferase: A4GALT.
  Lactosylceramide <=> iGb3-Cer. UDP-D-galactose + Lactosylceramide <=> UDP + iGb3-Cer (R11320, EC 2.4.1.87). Catalysed by alpha-1,3-galactosyltransferase 2: A3GALT2 (102276118).
  GM3 <=> GM2. UDP-N-acetyl-D-galactosamine + GM3 <=> UDP + GM2 (R05939, EC 2.4.1.92). Catalysed by (N-Acetylneuraminyl)-galactosylglucosylceramide N-acetylgalactosaminyltransferase: B4GALNT1 (102280706).
  GM2 <=> GM1. UDP-D-galactose + GM2 <=> UDP + GM1 (R05941, EC 2.4.1.62). Catalysed by ganglioside galactosyltransferase: B3GALT4 (102287503).
  GM1 <=> GD1a. CMP-N-acetylneuraminate + GM1 <=> CMP + GD1a (R05942, EC 2.4.3.2). Catalysed by beta-galactoside alpha-2,3-sialyltransferase (sialyltransferase 4A): ST3GAL1; beta-galactoside alpha-2,3-sialyltransferase (sialyltransferase 4B): ST3GAL2.
  GD1a <=> GT1a. CMP-N-acetylneuraminate + GD1a <=> CMP + GT1a (R05943, EC 2.4.3.-). Catalysed by alpha-N-acetyl-neuraminate alpha-2,8-sialyltransferase (sialyltransferase 8E): ST8SIA5.
  GM2 <=> GM1. GM1 + H2O <=> GM2 + D-Galactose (R06010, EC 3.2.1.23). Catalysed by beta-galactosidase: GLB1.
  GM3 <=> GM2. GM2 + H2O <=> GM3 + N-Acetyl-D-galactosamine (R06004, EC 3.2.1.52). Catalysed by hexosaminidase: HEXB, 102280793, HEXA.
  GD3 <=> GD2. UDP-N-acetyl-D-galactosamine + GD3 <=> UDP + GD2 (R05946, EC 2.4.1.92). Catalysed by (N-Acetylneuraminyl)-galactosylglucosylceramide N-acetylgalactosaminyltransferase: B4GALNT1.
  GD2 <=> GD1b. UDP-D-galactose + GD2 <=> UDP + GD1b (R05948, EC 2.4.1.62). Catalysed by ganglioside galactosyltransferase: B3GALT4.
  GD1b <=> GT1b. CMP-N-acetylneuraminate + GD1b <=> CMP + GT1b (R05949, EC 2.4.3.2). Catalysed by beta-galactoside alpha-2,3-sialyltransferase (sialyltransferase 4A): ST3GAL1; beta-galactoside alpha-2,3-sialyltransferase (sialyltransferase 4B): ST3GAL2.
  GT1b <=> GQ1b. CMP-N-acetylneuraminate + GT1b <=> CMP + GQ1b (R05950, EC 2.4.99.-). Catalysed by alpha-N-acetyl-neuraminate alpha-2,8-sialyltransferase (sialyltransferase 8E): ST8SIA5.
  GT3 <=> GT2. UDP-N-acetyl-D-galactosamine + GT3 <=> UDP + GT2 (R05952, EC 2.4.1.92). Catalysed by (N-Acetylneuraminyl)-galactosylglucosylceramide N-acetylgalactosaminyltransferase: B4GALNT1.
  GT2 <=> GT1c. UDP-D-galactose + GT2 <=> UDP + GT1c (R05953, EC 2.4.1.62). Catalysed by ganglioside galactosyltransferase: B3GALT4.
  Choline phosphate <=> Choline. Choline phosphate + H2O <=> Choline + Orthophosphate (R06871, EC 3.1.3.75). Catalysed by phosphoethanolamine/phosphocholine phosphatase: PHOSPHO1 (102281872).
  Phosphatidylethanolamine <=> Phosphatidate. Phosphatidylethanolamine + H2O <=> Ethanolamine + Phosphatidate (R02051, EC 3.1.4.4). Catalysed by phospholipase D1/2: PLD1, PLD2; phospholipase D3/4: PLD4, PLD3.
  Phosphatidylethanolamine <=> Phosphatidylserine. Phosphatidylethanolamine + L-Serine <=> Phosphatidylserine + Ethanolamine (R07376, EC 2.7.8.29). Catalysed by phosphatidylserine synthase 2: PTDSS2 (102283385).
  CDP-diacylglycerol <=> Phosphatidylglycerophosphate. CDP-diacylglycerol + sn-Glycerol 3-phosphate <=> CMP + Phosphatidylglycerophosphate (R01801, EC 2.7.8.5). Catalysed by CDP-diacylglycerol---glycerol-3-phosphate 3-phosphatidyltransferase: PGS1 (102274741).
  CDP-diacylglycerol + Phosphatidylglycerol <=> Cardiolipin. Phosphatidylglycerol + CDP-diacylglycerol <=> Cardiolipin + CMP (R02030, EC 2.7.8.41). Catalysed by cardiolipin synthase (CMP-forming): CRLS1 (102272533).
  D-Glucose 6-phosphate <=> D-Glucose. ATP + D-Glucose <=> ADP + D-Glucose 6-phosphate (R00299, EC 2.7.1.1, 2.7.1.2). Catalysed by hexokinase: HKDC1, HK1, HK2, HK3; glucokinase: GCK.
  D-Glucose 6-phosphate <=> D-Glucose. D-Glucose 6-phosphate + H2O <=> D-Glucose + Orthophosphate (R00303, EC 3.1.3.9). Catalysed by glucose-6-phosphatase: G6PC2, G6PC3, G6PC1.
  D-Glucose 6-phosphate <=> D-Fructose 6-phosphate (R00771, EC 5.3.1.9). Catalysed by glucose-6-phosphate isomerase: GPI.
  D-Glucose 6-phosphate <=> 1D-myo-Inositol 3-phosphate (R07324, EC 5.5.1.4). Catalysed by myo-inositol-1-phosphate synthase: ISYNA1 (102271719).
  D-Ornithine <=> 5-Amino-2-oxopentanoic acid. D-Ornithine + H2O + Oxygen <=> 5-Amino-2-oxopentanoic acid + Ammonia + Hydrogen peroxide (R02457, EC 1.4.3.3). Catalysed by D-amino-acid oxidase: DAO.
  Lactosylceramide <=> Glucosylceramide. Lactosylceramide + H2O <=> Glucosylceramide + D-Galactose (R03355, EC 3.2.1.23). Catalysed by beta-galactosidase: GLB1.
  Lactosylceramide <=> GA2. UDP-N-acetyl-D-galactosamine + Lactosylceramide <=> UDP + GA2 (R05938, EC 2.4.1.92). Catalysed by (N-Acetylneuraminyl)-galactosylglucosylceramide N-acetylgalactosaminyltransferase: B4GALNT1.
  GA2 <=> Asialo-GM1. UDP-D-galactose + GA2 <=> UDP + Asialo-GM1 (R05956, EC 2.4.1.62). Catalysed by ganglioside galactosyltransferase: B3GALT4.
  Asialo-GM1 <=> GM1b. CMP-N-acetylneuraminate + Asialo-GM1 <=> CMP + GM1b (R05957, EC 2.4.3.2). Catalysed by beta-galactoside alpha-2,3-sialyltransferase (sialyltransferase 4A): ST3GAL1; beta-galactoside alpha-2,3-sialyltransferase (sialyltransferase 4B): ST3GAL2.
  GM1b <=> GD1c. CMP-N-acetylneuraminate + GM1b <=> CMP + GD1c (R05958). Catalysed by alpha-N-acetyl-neuraminate alpha-2,8-sialyltransferase (sialyltransferase 8E): ST8SIA5.
  Lactosylceramide <=> Lactosylceramide sulfate. 3'-Phosphoadenylyl sulfate + Lactosylceramide <=> Adenosine 3',5'-bisphosphate + Lactosylceramide sulfate (R12960, EC 2.8.2.11). Catalysed by galactosylceramide sulfotransferase: GAL3ST1.
  Lactosylceramide sulfate <=> Gangliotriaosylceramide-II3 sulfate. UDP-N-acetyl-D-galactosamine + Lactosylceramide sulfate <=> UDP + Gangliotriaosylceramide-II3 sulfate (R12962, EC 2.4.1.92). Catalysed by (N-Acetylneuraminyl)-galactosylglucosylceramide N-acetylgalactosaminyltransferase: B4GALNT1.
  Lactosylceramide sulfate <=> Gangliotriaosylceramide-II3 sulfate. Gangliotriaosylceramide-II3 sulfate + H2O <=> Lactosylceramide sulfate + N-Acetyl-D-galactosamine (R12963, EC 3.2.1.52). Catalysed by hexosaminidase: HEXB, 102280793, HEXA.
  Lactosylceramide <=> Lactosylceramide sulfate. Lactosylceramide sulfate + H2O <=> Lactosylceramide + Sulfate (R12961, EC 3.1.6.8). Catalysed by arylsulfatase A: ARSA.
  Glutathione <=> Cys-Gly. Glutathione + H2O <=> Cys-Gly + L-Glutamate (R00494, EC 3.4.19.13). Catalysed by gamma-glutamyltranspeptidase / glutathione hydrolase: GGT7 (102268552), GGT6 (102276687); gamma-glutamyltranspeptidase / glutathione hydrolase / leukotriene-C4 hydrolase: GGT5 (102274785), GGT1 (102275636).
  Cys-Gly <=> Glycine + L-Cysteine. Cys-Gly + H2O <=> L-Cysteine + Glycine (R00899, EC 3.4.11.1, 3.4.11.2). Catalysed by aminopeptidase N: ANPEP (102286569); cytosol aminopeptidase: LAP3 (102287183).
  Glutathione <=> (5-L-Glutamyl)-L-amino acid. Glutathione + L-Amino acid <=> Cys-Gly + (5-L-Glutamyl)-L-amino acid (R01262, EC 2.3.2.2). Catalysed by gamma-glutamyltranspeptidase / glutathione hydrolase: GGT7, GGT6; gamma-glutamyltranspeptidase / glutathione hydrolase / leukotriene-C4 hydrolase: GGT5, GGT1.
  (5-L-Glutamyl)-L-amino acid <=> 5-Oxoproline. (5-L-Glutamyl)-L-amino acid <=> 5-Oxoproline + L-Amino acid (R03749, EC 4.3.2.9). Catalysed by gamma-glutamylcyclotransferase: GGCT.
  Glutathione <=> R-S-Glutathione. RX + Glutathione <=> Halide + R-S-Glutathione (R03522, EC 2.5.1.18). Catalysed by glutathione S-transferase: 102264374, 102264698, MGST3 (102268301), MGST1 (102271019), 102274807, MGST2 (102276470), 102276661, 102276933, 102278818, GSTA4 (102280813), GSTM3 (102281683), 102281969, 102282430, 102282708, 102283179, 102283655, 102287938, GSTO2 (102288026), 102288177, GSTO1 (102288314); prostaglandin-H2 D-isomerase / glutathione transferase: HPGDS (102269024); glutathione S-transferase kappa 1: GSTK1 (102271847); glutathione S-transferase P: 102271929, 102272205; glutathione transferase: LANCL1 (102267559).
  R-S-Glutathione <=> R-S-Cysteinylglycine. R-S-Glutathione + H2O <=> R-S-Cysteinylglycine + L-Glutamate (R03916, EC 2.3.2.2). Catalysed by gamma-glutamyltranspeptidase / glutathione hydrolase: GGT7, GGT6; gamma-glutamyltranspeptidase / glutathione hydrolase / leukotriene-C4 hydrolase: GGT5, GGT1.
  R-S-Cysteinylglycine <=> S-Substituted L-cysteine. R-S-Cysteinylglycine + H2O <=> S-Substituted L-cysteine + Glycine (R04951, EC 3.4.11.1, 3.4.11.2). Catalysed by aminopeptidase N: ANPEP; cytosol aminopeptidase: LAP3.
  S-Substituted L-cysteine <=> S-Substituted N-acetyl-L-cysteine. Acetyl-CoA + S-Substituted L-cysteine <=> CoA + S-Substituted N-acetyl-L-cysteine (R04950, EC 2.3.1.80). Catalysed by N-acetyltransferase 8: NAT8 (102278525).
  Glutathione disulfide <=> Glutathione. 2 Glutathione + NADP+ <=> Glutathione disulfide + NADPH + H+ (R00115, EC 1.8.1.7). Catalysed by glutathione reductase (NADPH): GSR (102267960).
  Glutathione <=> 5-Oxoproline + Cys-Gly. Glutathione <=> Cys-Gly + 5-Oxoproline (R11861, EC 4.3.2.7). Catalysed by glutathione-specific gamma-glutamylcyclotransferase: CHAC2 (102271390), CHAC1 (102277990).
  Glutathione disulfide <=> Glutathione. Hydrogen peroxide + 2 Glutathione <=> Glutathione disulfide + 2 H2O (R00274, EC 1.11.1.9). Catalysed by glutathione peroxidase: GPX5 (102264376), GPX8 (102277527), GPX3 (102278717), GPX6 (102279109), GPX1 (102280278), GPX7 (102282633), GPX5 (102286040), GPX2 (102287394).
  Glutathione disulfide <=> Glutathione. Insulin + 2 Glutathione <=> Reduced insulin + Glutathione disulfide (R02824, EC 1.8.4.2). Catalysed by protein-disulfide reductase (glutathione): TXNDC12 (102276264).
  Glutathione disulfide <=> Glutathione. Lipid hydroperoxide + 2 Glutathione <=> Lipid + Glutathione disulfide + 2 H2O (R03167, EC 1.11.1.12). Catalysed by phospholipid-hydroperoxide glutathione peroxidase: GPX4 (102284111).
  Glutathione disulfide <=> Glutathione. Protein dithiol + Glutathione disulfide <=> Protein disulfide + 2 Glutathione (R03915, EC 1.8.4.2). Catalysed by protein-disulfide reductase (glutathione): TXNDC12.
  Glutathione disulfide <=> Glutathione. 2 Glutathione + ROOH <=> Glutathione disulfide + H2O + ROH (R12578, EC 1.11.1.27). Catalysed by peroxiredoxin 6: PRDX6.
  Lc4Cer <=> 3'-isoLM1. CMP-N-acetylneuraminate + Lc4Cer <=> CMP + 3'-isoLM1 (R06153, EC 2.4.3.6). Catalysed by N-acetyllactosaminide alpha-2,3-sialyltransferase (sialyltransferase 6): ST3GAL3 (102284552); beta-galactoside alpha-2,3-sialyltransferase (sialyltransferase 4C): ST3GAL4 (102277759).
  Lc4Cer <=> IV2Fuc-Lc4Cer. GDP-L-fucose + Lc4Cer <=> GDP + IV2Fuc-Lc4Cer (R06156, EC 2.4.1.69). Catalysed by galactoside 2-L-fucosyltransferase 1/2: FUT1 (102282547), FUT2 (102283305), 102283588.
  IV2Fuc-Lc4Cer <=> Type IB glycolipid. UDP-D-galactose + IV2Fuc-Lc4Cer <=> UDP + Type IB glycolipid (R06168, EC 2.4.1.37). Catalysed by histo-blood group ABO system transferase: ABO (102283688).
  Lc4Cer <=> (Gal)3 (Glc)1 (GlcNAc)1 (Cer)1. UDP-D-galactose + Lc4Cer <=> UDP + G00038 (R06169, EC 2.4.1.87). Catalysed by N-acetyllactosaminide 3-alpha-galactosyltransferase: GGTA1 (102282898).
  (Gal)3 (Glc)1 (GlcNAc)1 (Cer)1 <=> Type IB glycolipid. GDP-L-fucose + G00038 <=> GDP + Type IB glycolipid (R06170, EC 2.4.1.69). Catalysed by galactoside 2-L-fucosyltransferase 1/2: FUT1, FUT2, 102283588.
  Paragloboside <=> nLc5Cer. UDP-N-acetyl-D-glucosamine + Paragloboside <=> UDP + nLc5Cer (R05975, EC 2.4.1.149). Catalysed by N-acetyllactosaminide beta-1,3-N-acetylglucosaminyltransferase: B3GNT2 (102285789); beta-1,3-N-acetylglucosaminyltransferase 3: B3GNT3 (102281061); beta-1,3-N-acetylglucosaminyltransferase 4: B3GNT4 (102277608), B3GNT4 (102278923).
  nLc5Cer <=> nLc6Cer. UDP-D-galactose + nLc5Cer <=> UDP + nLc6Cer (R06033, EC 2.4.1.-). Catalysed by beta-1,4-galactosyltransferase 1: B4GALT1; beta-1,4-galactosyltransferase 3: B4GALT3; beta-1,4-galactosyltransferase 4: B4GALT4.
  nLc6Cer <=> (Gal)3 (Glc)1 (GlcNAc)3 (Cer)1. UDP-N-acetyl-D-glucosamine + nLc6Cer <=> UDP + G00077 (R06189, EC 2.4.1.150). Catalysed by N-acetyllactosaminide beta-1,6-N-acetylglucosaminyltransferase: 102276215, 102276507, 102277629, 102277917.
  Paragloboside <=> IV3Gala-nLc4-Cer. UDP-D-galactose + Paragloboside <=> UDP + IV3Gala-nLc4-Cer (R05978, EC 2.4.1.87). Catalysed by N-acetyllactosaminide 3-alpha-galactosyltransferase: GGTA1.
  IV3Gala-nLc4-Cer <=> Type II B antigen. GDP-L-fucose + IV3Gala-nLc4-Cer <=> GDP + Type II B antigen (R06027, EC 2.4.1.-). Catalysed by galactoside 2-L-fucosyltransferase 1/2: FUT1, FUT2, 102283588.
  Paragloboside <=> IV2Fuc-nLc4Cer. GDP-L-fucose + Paragloboside <=> GDP + IV2Fuc-nLc4Cer (R06024, EC 2.4.1.69). Catalysed by galactoside 2-L-fucosyltransferase 1/2: FUT1, FUT2, 102283588.
  IV2Fuc-nLc4Cer <=> Type II B antigen. UDP-D-galactose + IV2Fuc-nLc4Cer <=> UDP + Type II B antigen (R06029, EC 2.4.1.37). Catalysed by histo-blood group ABO system transferase: ABO.
  IV2Fuc-nLc4Cer <=> III3,IV2Fuc-nLc4Cer. GDP-L-fucose + IV2Fuc-nLc4Cer <=> GDP + III3,IV2Fuc-nLc4Cer (R06095, EC 2.4.1.152, 2.4.1.65, 2.4.1.-). Catalysed by 4-galactosyl-N-acetylglucosaminide 3-alpha-L-fucosyltransferase: FUT9 (102265797); galactoside alpha-1,3-fucosyltransferase 4: FUT4 (102280084); galactoside alpha-1,3-fucosyltransferase 5: FUT6 (102271549).
  Paragloboside <=> III3Fuc-nLc4Cer. GDP-L-fucose + Paragloboside <=> GDP + III3Fuc-nLc4Cer (R06025, EC 2.4.1.152, 2.4.1.65, 2.4.1.-). Catalysed by 4-galactosyl-N-acetylglucosaminide 3-alpha-L-fucosyltransferase: FUT9; galactoside alpha-1,3-fucosyltransferase 4: FUT4; galactoside alpha-1,3-fucosyltransferase 5: FUT6.
  Paragloboside <=> IV4Gala-nLc4-Cer. UDP-D-galactose + Paragloboside <=> UDP + IV4Gala-nLc4-Cer (R11375, EC 2.4.1.228). Catalysed by lactosylceramide 4-alpha-galactosyltransferase: A4GALT.
  Paragloboside <=> PX2. UDP-N-acetyl-D-galactosamine + Paragloboside <=> UDP + PX2 (R11378, EC 2.4.1.79). Catalysed by galactosylgalactosylglucosylceramide beta-D-acetylgalactosaminyltransferase: B3GALNT1.
  L-Fucose <=> L-Fucono-1,5-lactone. L-Fucose + NAD+ <=> L-Fucono-1,5-lactone + NADH + H+ (R08926, EC 1.1.1.122). Catalysed by D-threo-aldose 1-dehydrogenase: HSD17B14.
  Dolichyl diphosphate <=> Dolichyl phosphate. Dolichyl diphosphate + H2O <=> Dolichyl phosphate + Orthophosphate (R01004, EC 3.6.1.43). Catalysed by dolichyldiphosphatase: DOLPP1 (102265852).
  Peptide <=> L-Proline. Peptide + H2O <=> L-Proline + Peptide (R00135, EC 3.4.11.5). Catalysed by cytosol aminopeptidase: LAP3.
  Pyridoxal <=> Pyridoxal phosphate. Pyridoxal phosphate + H2O <=> Pyridoxal + Orthophosphate (R00173, EC 3.1.3.74). Catalysed by pyridoxal phosphatase: PDXP; pyridoxal phosphate phosphatase PHOSPHO2: PHOSPHO2.
  P1,P3-Bis(5'-adenosyl) triphosphate <=> ADP. P1,P3-Bis(5'-adenosyl) triphosphate + H2O <=> ADP + AMP (R00187, EC 3.6.1.29). Catalysed by bis(5'-adenosyl)-triphosphatase: FHIT (102283297); ectonucleotide pyrophosphatase/phosphodiesterase family member 4: ENPP4 (102274093).
  4-Hydroxy-2-oxoglutarate <=> Glyoxylate. 4-Hydroxy-2-oxoglutarate <=> Pyruvate + Glyoxylate (R00470, EC 4.1.3.16). Catalysed by 4-hydroxy-2-oxoglutarate aldolase: HOGA1.
  L-Asparagine <=> L-Aspartate. L-Asparagine + H2O <=> L-Aspartate + Ammonia (R00485, EC 3.5.1.1). Catalysed by L-asparaginase / beta-aspartyl-peptidase: ASRGL1 (102278115).
  L-Asparagine <=> L-Aspartate. ATP + L-Aspartate + L-Glutamine + H2O <=> AMP + Diphosphate + L-Asparagine + L-Glutamate (R00578, EC 6.3.5.4). Catalysed by asparagine synthase (glutamine-hydrolysing): ASNS (102286735).
  ITP <=> IDP. ITP + H2O <=> IDP + Orthophosphate (R00719, EC 3.6.1.5). Catalysed by apyrase: ENTPD8, ENTPD1, ENTPD3.
  IDP <=> IMP. IDP + H2O <=> IMP + Orthophosphate (R00961, EC 3.6.1.5, 3.6.1.6, 3.6.1.64). Catalysed by apyrase: ENTPD8, ENTPD1, ENTPD3; ectonucleoside triphosphate diphosphohydrolase 5/6: ENTPD6, ENTPD5; soluble calcium-activated nucleotidase 1: CANT1; ectonucleoside triphosphate diphosphohydrolase 4: ENTPD4; U8 snoRNA-decapping enzyme: NUDT16 (102264435).
  ITP <=> IMP. ITP + H2O <=> IMP + Diphosphate (R00720, EC 3.6.1.66). Catalysed by XTP/dITP diphosphohydrolase: ITPA.
  ITP <=> IDP. ATP + IDP <=> ADP + ITP (R00722, EC 2.7.4.6). Catalysed by nucleoside-diphosphate kinase: NME6, NME7, NME2, NME1, NME4, NME3; adenylate/nucleoside-diphosphate kinase: AK9, 102285509.
  Ethanol <=> Acetaldehyde. Ethanol + NADP+ <=> Acetaldehyde + NADPH + H+ (R00746, EC 1.1.1.2). Catalysed by alcohol dehydrogenase (NADP+): AKR1A1.
  Ethanol <=> Acetaldehyde. Ethanol + NAD+ <=> Acetaldehyde + NADH + H+ (R00754, EC 1.1.1.1). Catalysed by S-(hydroxymethyl)glutathione dehydrogenase / alcohol dehydrogenase: ADH5; alcohol dehydrogenase 1/7: ADH7, 102284797; alcohol dehydrogenase 6: ADH6; alcohol dehydrogenase 4: ADH4.
  D-Sorbitol <=> D-Fructose. D-Sorbitol + NAD+ <=> D-Fructose + NADH + H+ (R00875, EC 1.1.1.14). Catalysed by L-iditol 2-dehydrogenase: SORD.
  beta-Alanyl-L-arginine <=> beta-Alanine. ATP + L-Arginine + beta-Alanine <=> ADP + Orthophosphate + beta-Alanyl-L-arginine (R00912, EC 6.3.2.11). Catalysed by carnosine synthase: CARNS1.
  P1,P4-Bis(5'-uridyl) tetraphosphate <=> UTP. P1,P4-Bis(5'-uridyl) tetraphosphate + H2O <=> UTP + UMP (R00969, EC 3.6.1.17). Catalysed by bis(5'-nucleosidyl)-tetraphosphatase: NUDT2.
  Dolichyl phosphate D-mannose <=> GDP-mannose + Dolichyl phosphate. GDP-mannose + Dolichyl phosphate <=> GDP + Dolichyl phosphate D-mannose (R01009, EC 2.4.1.83). Catalysed by dolichol-phosphate mannosyltransferase: DPM1 (102272761); dolichol phosphate-mannose biosynthesis regulatory protein: DPM2; dolichol-phosphate mannosyltransferase subunit 3: DPM3 (102270192).
  D-Ribose <=> D-Ribose 5-phosphate. ATP + D-Ribose <=> ADP + D-Ribose 5-phosphate (R01051, EC 2.7.1.15). Catalysed by ribokinase: RBKS (102268565).
